Lactobacillus kunkeei strain LAni (Tjmoutinho/Lactobacillus): Naphthalene degradation
Organism: Apilactobacillus kunkeei
7 reactions and 4 genes.
The model file names no subsystems; reactions are grouped by the subsystem or pathway that their identifiers have in BiGG, VMH, KEGG or MetaCyc, so a group may be only a fragment of its pathway.

1. rxn04723 (rxn04723_c), EC 1.2.1.-
   H2O + NAD + 3-Methylsalicylaldehyde <-> NADH + 2 H+ + 3-Methylsalicylate  (cytosol)
   Genes: 148814_._11_._peg_._1045

2. (2-naphthyl)methanol:NAD+ oxidoreductase (rxn04736_c), EC 1.1.1.1
   NAD + (2-Naphthyl)methanol <-> NADH + H+ + 2-Naphthaldehyde  (cytosol)
   Genes: 148814_._11_._peg_._124 or 148814_._11_._peg_._1277 or 148814_._11_._peg_._989

3. rxn04737 (rxn04737_c), EC 1.2.1.-
   H2O + NAD + 2-Naphthaldehyde <-> NADH + 2 H+ + 2-Naphthoic acid  (cytosol)
   Genes: 148814_._11_._peg_._1045

4. salicylaldehyde:NAD+ oxidoreductase (rxn02107_c), EC 1.2.1.-, 1.2.1.65
   H2O + NAD + Salicylaldehyde <-> NADH + 2 H+ + SALC  (cytosol)
   Genes: 148814_._11_._peg_._1045

5. 1-hydroxymethylnaphthalene:NAD+ oxidoreductase (rxn04726_c), EC 1.1.1.1
   NAD + 1-Naphthalenemethanol <-> NADH + H+ + 1-Naphthaldehyde  (cytosol)
   Genes: 148814_._11_._peg_._124 or 148814_._11_._peg_._1277 or 148814_._11_._peg_._989

6. rxn04727 (rxn04727_c), EC 1.2.1.-
   H2O + NAD + 1-Naphthaldehyde <-> NADH + 2 H+ + 1-Naphthoic acid  (cytosol)
   Genes: 148814_._11_._peg_._1045

7. rxn04744 (rxn04744_c), EC 1.2.1.-
   H2O + NAD + 4-Hydroxymethylsalicylaldehyde <-> NADH + 2 H+ + 4-Hydroxymethylsalicylate  (cytosol)
   Genes: 148814_._11_._peg_._1045

Genes: 148814_._11_._peg_._1045, 148814_._11_._peg_._124, 148814_._11_._peg_._1277, 148814_._11_._peg_._989